BF (cumbof/muODE): menaquinol-9 biosynthesis
Organism: an organism or community that the file does not name
3 reactions and 1 gene.

1. rxn04674, EC 2.1.1.163
   S-Adenosyl-L-methionine + Demethylphylloquinone => H+ + S-Adenosyl-homocysteine + Vitamin K1  (cytosol)
   Genes: CR626927_1_799

2. S-adenosylmethione:2-demthylmenaquinole methyltransferase (menaquinone 8), EC 2.1.1.163
   S-Adenosyl-L-methionine + 2-Demethylmenaquinol 8 => H+ + S-Adenosyl-homocysteine + Menaquinol 8  (cytosol)
   Genes: CR626927_1_799

3. RXN-9220, EC 2.1.1.163
   S-Adenosyl-L-methionine + 2-[(2E,6E,10E,14E,18E)-3,7,11,15,19,23-hexamethyltetracosa-2,6,10,14,18,22-hexaen-1-yl]naphthalene-1,4-diol => H+ + S-Adenosyl-homocysteine + Menaquinol6  (cytosol)
   Genes: CR626927_1_799